Oxidative phosphorylation - Wolbachia endosymbiont of Zaprionus tsacasi
KEGG pathway wezt00190
Organism: Wolbachia endosymbiont of Zaprionus tsacasi (Prokaryotes > Bacteria > Alphaproteobacteria > Wolbachia)
Genes are placed on KEGG's reference pathway by orthology. The organism may not use every step.
Only part of this genome's gene assignments is listed here.
Class: Metabolism > Energy metabolism

Reactions:
- Succinate + Quinone => Fumarate + Hydroquinone. Quinone + Succinate <=> Hydroquinone + Fumarate (R02164, EC 1.3.5.1). Catalysed by succinate dehydrogenase flavoprotein subunit: sdhA (R0F63_05395); succinate dehydrogenase cytochrome b subunit: sdhC (R0F63_02885); succinate dehydrogenase membrane anchor subunit: sdhD (R0F63_02890).
- Ubiquinone + NADH + H+ => Ubiquinol + NAD+. Ubiquinone + NADH + H+ + 4 H+ <=> Ubiquinol + NAD+ + 4 H+ (R11945, EC 7.1.1.2). Catalysed by NADH-quinone oxidoreductase subunit C: R0F63_02380; NADH-quinone oxidoreductase subunit D: R0F63_05125; NADH-quinone oxidoreductase subunit E: nuoE (R0F63_00435); NADH-quinone oxidoreductase subunit F: nuoF (R0F63_01640); NADH-quinone oxidoreductase subunit G: nuoG (R0F63_04135); NADH-quinone oxidoreductase subunit H: nuoH (R0F63_04130); NADH-quinone oxidoreductase subunit I: nuoI (R0F63_01665); NADH-quinone oxidoreductase subunit K: nuoK (R0F63_01580); NADH-quinone oxidoreductase subunit L: nuoL (R0F63_01585).

Other genes on the map:
- petA (R0F63_02765): ubiquinol-cytochrome c reductase iron-sulfur subunit [K00411; EC 7.1.1.8]
- R0F63_00460: cytochrome ubiquinol oxidase subunit I [K00425; EC 7.1.1.7]
- cydB (R0F63_00465): cytochrome bd ubiquinol oxidase subunit II [K00426; EC 7.1.1.7]
- ppa (R0F63_03080): inorganic pyrophosphatase [K01507; EC 3.6.1.1]
- R0F63_05360: hypothetical protein [K02109]
- atpA (R0F63_05770): F-type H+/Na+-transporting ATPase subunit alpha [K02111; EC 7.1.2.2, 7.2.2.1]
- atpD (R0F63_04335): F-type H+/Na+-transporting ATPase subunit beta [K02112; EC 7.1.2.2, 7.2.2.1]
- atpH (R0F63_05775): F-type H+-transporting ATPase subunit delta [K02113]
- atpG (R0F63_02935): F-type H+-transporting ATPase subunit gamma [K02115]
- R0F63_04860: heme o synthase [K02257; EC 2.5.1.141]
- ctaD (R0F63_04855): cytochrome c oxidase subunit I [K02274; EC 7.1.1.9]
- coxB (R0F63_04850): cytochrome c oxidase subunit II [K02275; EC 7.1.1.9]
- R0F63_00795: cytochrome c family protein [K08738]

Modules complete in this genome:
- NADH:quinone oxidoreductase, prokaryotes (M00144)
- Succinate dehydrogenase, prokaryotes (M00149)
- Cytochrome bc1 complex respiratory unit (M00151)
- Cytochrome c oxidase, prokaryotes (M00155)
- F-type ATPase, prokaryotes and chloroplasts (M00157)
